AGORA2 Cutibacterium acnes HL074PA1: Glutamate metabolism
Organism: Cutibacterium acnes HL074PA1
8 reactions and 12 genes.

1. glutamate racemase (GLUR), EC 5.1.1.3
   D-Glutamate ⇌ L-glutamate  (cytosol)
   Genes: 765076.3.336.peg

2. ATP:L-glutamate 1-phosphotransferase (G1PT)
   ATP + L-glutamate + H+ ⇌ ADP + L-Glutamyl 1-phosphate  (cytosol)
   Genes: WP_002515585.1 or HMPREF9574_RS06240 or WP_002548157.1

3. Glutamine Synthetase (GLNS), EC 6.3.1.2
   ATP + L-glutamate + Ammonium → ADP + L-glutamine + H+ + phosphate  (cytosol)
   Genes: 765076.3.2109_18.peg or 765076.3.2117_18.peg

4. L-Glutamate:NADP+ oxidoreductase (transaminating) (GLUOX), EC 1.4.1.13
   2 L-glutamate + NADP+ ⇌ 2-Oxoglutarate + L-glutamine + H+ + NADPH  (cytosol)
   Genes: HMPREF9574_RS04745 and HMPREF9574_RS04740

5. glutamate synthase (NADH2) (GLUSx), EC 1.4.1.13
   2-Oxoglutarate + L-glutamine + H+ + NADH → 2 L-glutamate + NAD+  (cytosol)
   Genes: 765076.3.1437_1.peg or 765076.3.1438_2.peg

6. glutamate dehydrogenase (NAD) (GLUDxi), EC 1.4.1.4
   L-glutamate + H2O + NAD+ → 2-Oxoglutarate + H+ + NADH + Ammonium  (cytosol)
   Genes: 765076.3.1611_7.peg

7. 1-pyrroline-5-carboxylate dehydrogenase (P5CD), EC 1.5.1.12
   1-Pyrroline-5-carboxylate + 2 H2O + NAD+ → L-glutamate + H+ + NADH  (cytosol)
   Genes: HMPREF9574_RS01845

8. 1-pyrroline-5-carboxylate dehydrogenase (PUTA3), EC 1.5.1.12
   L-Glutamate 5-semialdehyde + H2O + NAD+ → L-glutamate + 2 H+ + NADH  (cytosol)
   Genes: HMPREF9574_RS01845

Genes: WP_002515585.1, HMPREF9574_RS06240, WP_002548157.1, 765076.3.2109_18.peg, 765076.3.2117_18.peg, 765076.3.1611_7.peg, HMPREF9574_RS04745, HMPREF9574_RS04740, 765076.3.336.peg, 765076.3.1437_1.peg, 765076.3.1438_2.peg, HMPREF9574_RS01845